One subsystem of AGORA2 Streptococcus agalactiae str Gottschalk 2864, a genome-scale metabolic model of Streptococcus agalactiae str Gottschalk 2864, version 2.01: 22 reactions and 20 genes.

1. Carbamoyl-Phosphate Synthase (Glutamine-Hydrolysing), EC 6.3.5.5
   2 ATP + L-glutamine + H2O + Bicarbonate => 2 ADP + Carbamoyl phosphate + L-glutamate + 2 H+ + phosphate  (cytosol)
   Genes: 1105239.3.1012_4.peg or 1105239.3.1013_1.peg or 1105239.3.662_4.peg or 1105239.3.663_1.peg
   Rhea 18636; KEGG R00575; MetaNetX MNXR96485

2. aspartate carbamoyltransferase, EC 2.1.3.2
   L-aspartate + Carbamoyl phosphate => N-Carbamoyl-L-aspartate + H+ + phosphate  (cytosol)
   Genes: 1105239.3.1011_5.peg
   Rhea 20016; KEGG R01397; MetaNetX MNXR96080

3. Dihydroorotase, EC 3.5.2.3
   (S)-dihydroorotate + H2O <=> N-Carbamoyl-L-aspartate + H+  (cytosol)
   Genes: 1105239.3.1010_6.peg or 1105239.3.1418_6.peg
   Rhea 24299; KEGG R01993; MetaNetX MNXR97428

4. CTP Synthase (Glutamine), EC 6.3.4.2
   ATP + L-glutamine + H2O + UTP => ADP + CTP + L-glutamate + 2 H+ + phosphate  (cytosol)
   Genes: 1105239.3.1241_19.peg
   Rhea 26429; KEGG R00573; MetaNetX MNXR96945

5. Fumarate dependent DHORD, EC 1.3.98.1
   (S)-dihydroorotate + Fumarate => Orotate + Succinate  (cytosol)
   Genes: 1105239.3.813_9.peg

6. Orotidine-5-phosphate pyrophosphate phosphoribosyltransferase, EC 2.4.2.10
   Orotate + 5-Phospho-alpha-D-ribose 1-diphosphate => Orotidine 5-phosphate + Diphosphate  (cytosol)
   Genes: 1105239.3.1009_13.peg
   MetaNetX MNXR69599

7. Orotidine-5-Phosphate Decarboxylase, EC 4.1.1.23
   H+ + Orotidine 5-phosphate => CO2 + UMP  (cytosol)
   Genes: 1105239.3.1008_14.peg
   Rhea 11599; KEGG R00965; MetaNetX MNXR102190

8. Uridine Kinase (ATP:Uridine), EC 2.7.1.213, 2.7.1.48
   ATP + Uridine => ADP + H+ + UMP  (cytosol)
   Genes: SAG0212_RS112935 or udk
   KEGG R00964; MetaNetX MNXR105162

9. cytidine kinase (dCTP:Cytidine), EC 2.7.1.48
   Cytidine + dCTP => CMP + dCDP + H+  (cytosol)
   Genes: SAG0212_RS112935
   MetaNetX MNXR73903

10. cytidine kinase (dUTP:Cytidine), EC 2.7.1.48
   Cytidine + dUTP => CMP + dUDP + H+  (cytosol)
   Genes: SAG0212_RS112935
   MetaNetX MNXR73904

11. cytidine kinase (dATP:Cytidine), EC 2.7.1.48
   Cytidine + dATP => CMP + dADP + H+  (cytosol)
   Genes: SAG0212_RS112935
   MetaNetX MNXR59265

12. cytidine kinase (dGTP:Cytidine), EC 2.7.1.48
   Cytidine + dGTP => CMP + dGDP + H+  (cytosol)
   Genes: SAG0212_RS112935
   MetaNetX MNXR73843

13. cytidine kinase (dTTP:Cytidine), EC 2.7.1.48
   Cytidine + dTTP => CMP + dTDP + H+  (cytosol)
   Genes: SAG0212_RS112935
   MetaNetX MNXR73844

14. uridine kinase (GTP:Uridine), EC 2.7.1.48
   GTP + Uridine => GDP + H+ + UMP  (cytosol)
   Genes: SAG0212_RS112935 or udk
   KEGG R00968; MetaNetX MNXR105163

15. uridine kinase (ITP:Uridine), EC 2.7.1.48
   ITP(3-) + Uridine => H+ + IDP(3-) + UMP  (cytosol)
   Genes: SAG0212_RS112935 or udk
   KEGG R00970; MetaNetX MNXR105164

16. uridine kinase (UTP:Uridine), EC 2.7.1.48
   Uridine + UTP => H+ + UDP + UMP  (cytosol)
   Genes: SAG0212_RS112935
   MetaNetX MNXR73712

17. uridine kinase (dCTP:Uridine), EC 2.7.1.48
   dCTP + Uridine => dCDP + H+ + UMP  (cytosol)
   Genes: SAG0212_RS112935
   MetaNetX MNXR73895

18. uridine kinase (dUTP:Uridine), EC 2.7.1.48
   dUTP + Uridine => dUDP + H+ + UMP  (cytosol)
   Genes: SAG0212_RS112935
   MetaNetX MNXR73896

19. uridine kinase (dATP:Uridine), EC 2.7.1.48
   dATP + Uridine => dADP + H+ + UMP  (cytosol)
   Genes: SAG0212_RS112935
   MetaNetX MNXR59266

20. uridine kinase (dGTP:Uridine), EC 2.7.1.48
   dGTP + Uridine => dGDP + H+ + UMP  (cytosol)
   Genes: SAG0212_RS112935
   MetaNetX MNXR73814

21. uridine kinase (dTTP:Uridine), EC 2.7.1.48
   dTTP + Uridine => dTDP + H+ + UMP  (cytosol)
   Genes: SAG0212_RS112935
   MetaNetX MNXR73845

22. yUMP synthetase, EC 4.2.1.70
   alpha-D-Ribose 5-phosphate + uracil <=> H2O + Pseudouridine 5-phosphate  (cytosol)
   Genes: (SAG0212_RS115715 and SAG0212_RS114820) or unknown genes and SAG0212_RS117735 and (SAG0212_RS113055 or SAG0212_RS118260) and (WP_001222207.1 or SAG0212_RS113515) and unknown gene)
   MetaNetX MNXR70083

Genes: 1105239.3.1011_5.peg, 1105239.3.1012_4.peg, 1105239.3.1013_1.peg, 1105239.3.662_4.peg, 1105239.3.663_1.peg, 1105239.3.1241_19.peg, 1105239.3.813_9.peg, 1105239.3.1010_6.peg, 1105239.3.1418_6.peg, 1105239.3.1008_14.peg, 1105239.3.1009_13.peg, SAG0212_RS112935, udk, SAG0212_RS115715, SAG0212_RS114820, SAG0212_RS117735, SAG0212_RS113055, SAG0212_RS118260, WP_001222207.1, SAG0212_RS113515

Subsystem: Pyrimidine synthesis